One subsystem of Model Exported from COBRA Toolbox (hongzhonglu/yeast_GEM_multi_omics_analysis), a genome-scale metabolic model of Saccharomyces cerevisiae S288C: 109 reactions and 26 genes.

- 3-hexaprenyl-4,5-dihydroxybenzoic acid (s_0212) ⇌ 3-hexaprenyl-4,5-dihydroxybenzoic acid (s_0213) in the cytoplasm. 3-hexaprenyl-4,5-dihydroxybenzoate transport, no gene assigned.
- ADP (s_0394) + ATP (s_0437) ⇌ ADP (s_0397) + ATP (s_0434) in the cytoplasm. ADP/ATP transporter, encoded by PET9 [YBL030C] or AAC3 [YBR085W] or AAC1 [YMR056C].
- CoA (s_0529) → CoA (s_0532) in the cytoplasm. coenzyme A transport, encoded by LEU5 [YHR002W].
- (R)-lactate (s_0025) + H+ (s_0794) → (R)-lactate (s_0027) + H+ (s_0799) in the cytoplasm. D-lactate transport, no gene assigned.
- (R)-lactate (s_0025) + pyruvate (s_1401) ⇌ (R)-lactate (s_0027) + pyruvate (s_1399) in the cytoplasm. D-lactate/pyruvate antiport, no gene assigned.
- H+ (s_0794) + pyruvate (s_1399) → H+ (s_0799) + pyruvate (s_1401) in the cytoplasm. pyruvate transport, encoded by (MPC1 [YGL080W] and MPC3 [YGR243W]) or (MPC1 [YGL080W] and MPC2 [YHR162W]).
- iron(2+) (s_0924) → iron(2+) (s_0926) in the cytoplasm. iron (II) transport, encoded by MRS3 [YJL133W] or MRS4 [YKR052C].
- isopentenyl diphosphate (s_0943) ⇌ isopentenyl diphosphate (s_0945) in the cytoplasm. isopentenyl diphosphate transport, no gene assigned.
- L-glutamate (s_0991) → L-glutamate (s_0993) in the cytoplasm. L-glutamate transport, encoded by AGC1 [YPR021C].
- NAD (s_1198) → NAD (s_1200) in the cytoplasm. NAD transport, encoded by YEA6 [YEL006W] or YIA6 [YIL006W].
- dAMP (s_0585) + NAD (s_1198) → dAMP (s_0584) + NAD (s_1200) in the cytoplasm. NAD transport, encoded by YIA6 [YIL006W].
- AMP (s_0424) + NAD (s_1198) → AMP (s_0423) + NAD (s_1200) in the cytoplasm. NAD transport, encoded by YIA6 [YIL006W].
- dGMP (s_0616) + NAD (s_1198) → dGMP (s_0615) + NAD (s_1200) in the cytoplasm. NAD transport, encoded by YIA6 [YIL006W].
- H+ (s_0794) + ornithine (s_1268) → H+ (s_0799) + ornithine (s_1266) in the cytoplasm. ornithine transport, encoded by ORT1 [YOR130C].
- H+ (s_0794) + oxaloacetate (s_1271) → H+ (s_0799) + oxaloacetate (s_1273) in the cytoplasm. oxaloacetate transport, encoded by OAC1 [YKL120W].
- pentaprenyl diphosphate (s_1311) ⇌ pentaprenyl diphosphate (s_1313) in the cytoplasm. pentaprenyl diphosphate transport, no gene assigned.
- H+ (s_0794) + phosphate (s_1322) → H+ (s_0799) + phosphate (s_1326) in the cytoplasm. phosphate transport, encoded by PIC2 [YER053C] or MIR1 [YJR077C].
- fumarate (s_0727) + succinate (s_1458) → fumarate (s_0725) + succinate (s_1460) in the cytoplasm. succinate-fumarate transport, encoded by SFC1 [YJR095W].
- 7-phospho-2-dehydro-3-deoxy-D-arabino-heptonic acid (s_0349) ⇌ 7-phospho-2-dehydro-3-deoxy-D-arabino-heptonic acid (s_0350) in the cytoplasm. 2-dehydro-3-deoxy-D-arabino-heptonate7-phohsphate transport, no gene assigned.
- 2-dehydropantoate (s_0149) ⇌ 2-dehydropantoate (s_0150) in the cytoplasm. 2-dehydropantoate transport, no gene assigned.
- 2-isopropylmalate (s_0162) ⇌ 2-isopropylmalate (s_0164) in the cytoplasm. 2-isopropylmalate transport, encoded by OAC1 [YKL120W].
- 2-methylbutanol (s_0169) ⇌ 2-methylbutanol (s_0171) in the cytoplasm. 2-methyl-1-butanol transport, no gene assigned.
- 2-methylbutanal (s_0166) ⇌ 2-methylbutanal (s_0168) in the cytoplasm. 2-methylbutanal transport, no gene assigned.
- isobutyraldehyde (s_0937) ⇌ isobutyraldehyde (s_0939) in the cytoplasm. 2-methylpropanal transport, no gene assigned.
- 2-oxobutanoate (s_0178) ⇌ 2-oxobutanoate (s_0179) in the cytoplasm. 2-oxobutanoate transporter, encoded by AQR1 [YNL065W] or JEN1 [YKL217W].
- 2-phenylethanol (s_0187) ⇌ 2-phenylethanol (s_0185) in the cytoplasm. 2-phenylethanol transport, no gene assigned.
- (2S)-2-isopropyl-3-oxosuccinate (s_0010) ⇌ (2S)-2-isopropyl-3-oxosuccinate (s_0011) in the cytoplasm. 3-carboxy-4-methyl-2-oxopentanoate transport, no gene assigned.
- (S)-3-methyl-2-oxopentanoate (s_0056) ⇌ (S)-3-methyl-2-oxopentanoate (s_0060) in the cytoplasm. 3-methyl-2-oxopentanoate transport, no gene assigned.
- 3-methylbutanal (s_0234) ⇌ 3-methylbutanal (s_0236) in the cytoplasm. 3-methylbutanal transport, no gene assigned. MetaNetX ID curated (PR #220)
- 3-hexaprenyl-4-hydroxybenzoic acid (s_0215) ⇌ 3-hexaprenyl-4-hydroxybenzoic acid (s_0216) in the cytoplasm. 3-octaprenyl-4-hydroxybenzoate transport, no gene assigned.
- 4-aminobenzoate (s_0271) ⇌ 4-aminobenzoate (s_0273) in the cytoplasm. 4-aminobenzoate transport, no gene assigned.
- 4-aminobutanal (s_0274) ⇌ 4-aminobutanal (s_0275) in the cytoplasm. 4-aminobutanal transport, no gene assigned.
- gamma-aminobutyrate (s_0734) ⇌ gamma-aminobutyrate (s_0738) in the cytoplasm. 4-aminobutyrate transport, no gene assigned.
- 4-hydroxy-2-oxoglutarate (s_0282) ⇌ 4-hydroxy-2-oxoglutarate (s_0283) in the cytoplasm. 4-hydroxy-2-oxoglutarate transport, no gene assigned.
- 4-hydroxybenzoate (s_0286) ⇌ 4-hydroxybenzoate (s_0287) in the cytoplasm. 4-hydroxybenzoate transport, no gene assigned.
- 5-aminolevulinate (s_0315) ⇌ 5-aminolevulinate (s_0317) in the cytoplasm. 5-aminolevulinate transport, no gene assigned.
- acetaldehyde (s_0361) ⇌ acetaldehyde (s_0359) in the cytoplasm. acetaldehyde transport, no gene assigned.
- adenine (s_0383) ⇌ adenine (s_0385) in the cytoplasm. adenine transport, no gene assigned.
- L-asparagine (s_0969) → L-asparagine (s_0971) in the cytoplasm. asparagine transport, encoded by GNP1 [YDR508C].
- CO2 (s_0456) ⇌ CO2 (s_0460) in the cytoplasm. CO2 transport, no gene assigned.
- D-erythrose 4-phosphate (s_0551) ⇌ D-erythrose 4-phosphate (s_0552) in the cytoplasm. D-erythrose 4-phosphate transport, no gene assigned.
- 7,8-dihydroneopterin (s_0343) ⇌ 7,8-dihydroneopterin (s_0344) in the cytoplasm. dhnpt transport, no gene assigned.
- dihydrofolic acid (s_0625) ⇌ dihydrofolic acid (s_0626) in the cytoplasm. dihydrofolate transport, no gene assigned.
- 7,8-dihydropteroate (s_0347) ⇌ 7,8-dihydropteroate (s_0348) in the cytoplasm. dihydropteroate transport, no gene assigned. MetaNetX ID curated (PR #220)
- dihydroxyacetone phosphate (s_0632) ⇌ dihydroxyacetone phosphate (s_0629) in the cytoplasm. dihydroxyacetone phosphate transport, no gene assigned.
- ethanol (s_0680) ⇌ ethanol (s_0682) in the cytoplasm. ethanol transport, mitochondrial, no gene assigned.
- farnesyl diphosphate (s_0190) ⇌ farnesyl diphosphate (s_0191) in the cytoplasm. farnesyl diphosphate transport, no gene assigned.
- formate (s_0724) → formate (s_0722) in the cytoplasm. formate transport, no gene assigned.
- glycerol 3-phosphate (s_0767) ⇌ glycerol 3-phosphate (s_0770) in the cytoplasm. glycerol-3-phosphate shuttle, no gene assigned.
- L-glycine (s_1003) ⇌ L-glycine (s_1005) in the cytoplasm. glycine transport, encoded by YMC1 [YPR058W].
- glycolaldehyde (s_0775) ⇌ glycolaldehyde (s_0777) in the cytoplasm. glycoaldehyde transport, no gene assigned.
- guanine (s_0787) ⇌ guanine (s_0789) in the cytoplasm. guanine transport, no gene assigned.
- guanosine (s_0790) → guanosine (s_0792) in the cytoplasm. guanosine transport, no gene assigned.
- 3-hydroxy-3-methylglutaryl-CoA (s_0218) ⇌ 3-hydroxy-3-methylglutaryl-CoA (s_0221) in the cytoplasm. hydroxymethylglutaryl-CoA transport, no gene assigned.
- indol-3-ylacetaldehyde (s_0850) ⇌ indol-3-ylacetaldehyde (s_0852) in the cytoplasm. indole-3-acetaldehyde transport, no gene assigned.
- indole-3-acetate (s_0853) ⇌ indole-3-acetate (s_0854) in the cytoplasm. indole-3-acetate transport, no gene assigned.
- isoamylol (s_0929) ⇌ isoamylol (s_0931) in the cytoplasm. isoamyl alcohol transport, no gene assigned.
- isobutanol (s_0932) ⇌ isobutanol (s_0934) in the cytoplasm. isobutyl alcohol transport, no gene assigned.
- L-alanine (s_0957) → L-alanine (s_0955) in the cytoplasm. L-alanine transport, no gene assigned.
- erythro-4-hydroxy-L-glutamic acid (s_0677) ⇌ erythro-4-hydroxy-L-glutamic acid (s_0678) in the cytoplasm. L-erythro-4-hydroxyglutamate transport, no gene assigned.
- L-isoleucine (s_1018) → L-isoleucine (s_1016) in the cytoplasm. L-isoleucine transport, no gene assigned.
- L-proline (s_1035) ⇌ L-proline (s_1037) in the cytoplasm. L-proline transport, no gene assigned.
- L-methionine (s_1031) → L-methionine (s_1029) in the cytoplasm. methionine transport, encoded by GNP1 [YDR508C].
- ammonium (s_0419) ⇌ ammonium (s_0421) in the cytoplasm. NH3 transport, no gene assigned.
- oxygen (s_1275) ⇌ oxygen (s_1278) in the cytoplasm. O2 transport, no gene assigned.
- pantetheine 4'-phosphate (s_1307) ⇌ pantetheine 4'-phosphate (s_1308) in the cytoplasm. panthetheine 4'-phosphate transport, no gene assigned.
- phenylacetaldehyde (s_1318) ⇌ phenylacetaldehyde (s_1320) in the cytoplasm. phenylacetaldehyde transport, no gene assigned.
- L-phenylalanine (s_1032) → L-phenylalanine (s_1034) in the cytoplasm. phenylalanine transport, no gene assigned.
- protoporphyrinogen (s_1384) ⇌ protoporphyrinogen (s_1385) in the cytoplasm. protoporphyrinogen IX transport, no gene assigned.
- PRPP (s_1386) ⇌ PRPP (s_1387) in the cytoplasm. PRPP transport, no gene assigned.
- diphosphate (s_0633) ⇌ diphosphate (s_0636) in the cytoplasm. pyrophosphate transport, no gene assigned.
- quinolinate (s_1403) ⇌ quinolinate (s_1404) in the cytoplasm. quinolinate transport, no gene assigned.
- riboflavin (s_1405) → riboflavin (s_1407) in the cytoplasm. riboflavin transport, no gene assigned.
- S-adenosyl-L-homocysteine (s_1413) ⇌ S-adenosyl-L-homocysteine (s_1415) in the cytoplasm. S-adenosyl-L-homocysteine transport, no gene assigned.
- L-serine (s_1039) ⇌ L-serine (s_1042) in the cytoplasm. serine transport, encoded by GNP1 [YDR508C].
- L-threonine (s_1045) → L-threonine (s_1047) in the cytoplasm. threonine transport, encoded by GNP1 [YDR508C].
- L-tryptophan (s_1048) → L-tryptophan (s_1050) in the cytoplasm. tryptophan transport, no gene assigned.
- tryptophol (s_1529) ⇌ tryptophol (s_1531) in the cytoplasm. tryptophol transport, no gene assigned.
- L-tyrosine (s_1051) → L-tyrosine (s_1053) in the cytoplasm. tyrosine transport, no gene assigned.
- L-valine (s_1056) ⇌ L-valine (s_1058) in the cytoplasm. valine transport, no gene assigned.
- H2O (s_0803) ⇌ H2O (s_0807) in the cytoplasm. water diffusion, no gene assigned.
- H+ (s_0794) → H+ (s_0799) in the cytoplasm. proton leak, no gene assigned.
- heme a (s_0811) ⇌ heme a (s_3714) in the cytoplasm. heme a transport, no gene assigned.
- ATP + H2O + porphyrin ⇌ ADP + H+ + phosphate + porphyrin in the cytoplasm. Iron-sulfur clusters transporter ATM1, mitochondrial, encoded by ATM1 [YMR301C]. added after new annotation (PR #142)
- N-acetyl-L-glutamate (s_4173) ⇌ N-acetyl-L-glutamate (s_1192) in the cytoplasm. N-acetyl-L-glutamate transport, no gene assigned. added after the Biolog update (PR #149); N-acetyl-L-glutamate_N Source
- H+ (s_0794) + nicotinate (s_1219) ⇌ H+ (s_0799) + nicotinate (s_1221) in the cytoplasm. nicotinate transport, no gene assigned.
- ATP + H2O + propionyl-CoA → ADP + H+ + phosphate + propionyl-CoA in the cytoplasm. propionyl-CoA transport, no gene assigned. added after Gapfilling (PR #185); unknown transporter
- oleate (s_1260) ⇌ oleate (s_3677) in the cytoplasm. oleate transport, no gene assigned.
- L-glutamine (s_0999) ⇌ L-glutamine (s_3755) in the cytoplasm. L-glutamine transport, no gene assigned.
- O-acetyl-L-serine (s_1234) ⇌ O-acetyl-L-serine (s_3905) in the cytoplasm. O-acetyl-L-serine transport, no gene assigned.
- hydrogen sulfide (s_0841) ⇌ hydrogen sulfide (s_3906) in the cytoplasm. hydrogen sulfide transport, no gene assigned.
- H+ (s_0794) + L-cysteinylglycine (s_0983) ⇌ H+ (s_0799) + L-cysteinylglycine (s_3925) in the cytoplasm. L-cysteinylglycine transport, no gene assigned.
- thiosulfate (s_4113) ⇌ thiosulfate (s_4010) in the cytoplasm. thiosulfate transport, no gene assigned.
- sulphite (s_1469) ⇌ sulphite (s_4011) in the cytoplasm. sulphite transport, no gene assigned.
- ethyl hexanoate (s_4212) ⇌ ethyl hexanoate (s_4221) in the cytoplasm. ethyl hexanoate transport, mitochondrial, no gene assigned. added for FA ester pathways (PR #190)
- ethyl octanoate (s_4214) ⇌ ethyl octanoate (s_4222) in the cytoplasm. ethyl octanoate transport, mitochondrial, no gene assigned. added for FA ester pathways (PR #190)
- ethyl butanoate (s_4216) ⇌ ethyl butanoate (s_4223) in the cytoplasm. ethyl butanoate transport, mitochondrial, no gene assigned. added for FA ester pathways (PR #190)
- hexyl acetate (s_4218) → hexyl acetate (s_4224) in the cytoplasm. hexyl acetate transport, mitochondrial, no gene assigned. added for FA ester pathways (PR #190)
- ethyl decanoate (s_4220) → ethyl decanoate (s_4225) in the cytoplasm. ethyl decanoate transport, mitochondrial, no gene assigned. added for FA ester pathways (PR #190)
- ethyl acetate (s_4231) → ethyl acetate (s_0685) in the cytoplasm. ethyl acetate transport, mitochondrial, no gene assigned. added for FA ester pathways (PR #190)
- propanol (s_4235) ⇌ propanol (s_4233) in the cytoplasm. 1-propyl alcohol transport, mitochondrial, no gene assigned. added for FA ester pathways (PR #190)
- methionol (s_4241) ⇌ methionol (s_4239) in the cytoplasm. methionol transport, mitochondrial, no gene assigned. added for FA ester pathways (PR #190)
- tyrosol (s_4247) ⇌ tyrosol (s_4245) in the cytoplasm. tyrosol transport, mitochondrial, no gene assigned. added for FA ester pathways (PR #190)
- ethyl propionate (s_4253) ⇌ ethyl propionate (s_4261) in the cytoplasm. ethyl propionate transport, mitochondrial, no gene assigned. added for FA ester pathways (PR #190)
- H+ (s_0794) + polyphosphate (s_4018) ⇌ H+ (s_0799) + polyphosphate (s_4291) in the cytoplasm. polyphosphate transport, c-m, no gene assigned. Volatile esters and polyphosphate curation (PR #337)
- 2-oxoadipic acid (s_0177) + 2-oxoglutarate (s_0180) ⇌ 2-oxoadipic acid (s_0176) + 2-oxoglutarate (s_0182) in the cytoplasm. 2-oxoadipate and 2-oxoglutarate transport, encoded by ODC2 [YOR222W] or ODC1 [YPL134C].
- 2-oxoglutarate (s_0180) + citrate (s_0524) ⇌ 2-oxoglutarate (s_0182) + citrate (s_0522) in the cytoplasm. AKG transporter, mitochonrial, encoded by YHM2 [YMR241W].
- (S)-malate (s_0066) + 2-oxoglutarate (s_0182) → (S)-malate (s_0068) + 2-oxoglutarate (s_0180) in the cytoplasm. oxoglutarate/malate exchange, encoded by ODC2 [YOR222W] or ODC1 [YPL134C].
- citrate (s_0522) + phosphoenolpyruvate (s_1361) ⇌ citrate (s_0524) + phosphoenolpyruvate (s_1360) in the cytoplasm. citrate transport, encoded by CTP1 [YBR291C].

Subsystem: Transport [c, m]